Organism: Homo sapiens
Category: Metabolic

Description:
A triglyceride (TG, triacylglycerol, TAG, or triacylglyceride) is an ester derived from glycerol and three fatty acids. Triglycerides are the main constituents of body fat in humans and other animals, as well as vegetable fat. They are also present in the blood to enable the bidirectional transference of adipose fat and blood glucose from the liver, and are a major component of human skin oils. (Wikipedia) De novo biosynthesis of triglycerides is also known as the phosphatidic acid pathway, and it is mainly associated with the liver and adipose tissue. All membrane-localized enzymes are coloured dark green in the image. First, dihydroxyacetone phosphate (or glycerone phosphate) from glycolysis is used by the cytosolic enzyme glycerol-3-phosphate dehydrogenase [NAD(+)] to synthesize sn-glycerol 3-phosphate. Second, the mitochondrial outer membrane enzyme glycerol-3-phosphate acyltransferase esterifies an acyl-group to the sn-1 position of sn-glycerol 3-phosphate to form 1-acyl-sn-glycerol 3-phosphate (lysophosphatidic acid or LPA). The next three steps are localized to the endoplasmic reticulum membrane. The enzyme 1-acyl-sn-glycerol-3-phosphate acyltransferase converts LPA into phosphatidic acid (1,2-diacyl-sn-glycerol 3-phosphate) by esterifying an acyl-group to the sn-2 position of the glycerol backbone. Next, magnesium-dependent phosphatidate phosphatase catalyzes the conversion of phosphatidic acid into diacylglycerol. Last, the enzyme diacylglycerol O-acyltransferase synthesizes triacylglycerol from diacylglycerol and a fatty acyl-CoA.

Steps:
1. NADH + Dihydroxyacetone phosphate + Hydrogen Ion => NAD + Glycerol 3-phosphate; enzyme: Glycerol-3-phosphate dehydrogenase [NAD(+)], cytoplasmic (GPD1)
2. Isodocosanoyl-CoA + Glycerol 3-phosphate => Coenzyme A + LPA(i-22:0/0:0); enzyme: Glycerol-3-phosphate acyltransferase 1, mitochondrial (GPAM)
3. Eicosanoyl-CoA + LPA(i-22:0/0:0) => Coenzyme A + PA(i-22:0/20:0); enzyme: 1-acyl-sn-glycerol-3-phosphate acyltransferase alpha (AGPAT1)
4. Water + PA(i-22:0/20:0) => DG(i-22:0/20:0/0:0) + Phosphate; enzyme: Phosphatidate phosphatase LPIN1 (LPIN1)
5. Anteisotridecanoyl-CoA + DG(i-22:0/20:0/0:0) => Coenzyme A + TG(i-22:0/20:0/a-13:0); enzyme: Diacylglycerol O-acyltransferase 1 (DGAT1)

Linked pathways:
Glycolysis via Dihydroxyacetone phosphate

Proteins:
Glycerol-3-phosphate acyltransferase 1, mitochondrial (GPAM, Q9HCL2); Glycerol-3-phosphate dehydrogenase [NAD(+)], cytoplasmic (GPD1, P21695); 1-acyl-sn-glycerol-3-phosphate acyltransferase alpha (AGPAT1, Q99943); Diacylglycerol O-acyltransferase 1 (DGAT1, O75907); Phosphatidate phosphatase LPIN1 (LPIN1, Q14693)

Metabolites:
Anteisotridecanoyl-CoA; Coenzyme A; DG(i-22:0/20:0/0:0); Dihydroxyacetone phosphate; Eicosanoyl-CoA; Glycerol 3-phosphate; Hydrogen Ion; Isodocosanoyl-CoA; LPA(i-22:0/0:0); NAD; NADH; PA(i-22:0/20:0); Phosphate; TG(i-22:0/20:0/a-13:0); Water

References:
PMID 18238778, PMID 21873652, PMID 16214399, PMID 8944226, PMID 24549054, PMID 7772607, PMID 14702039, PMID 17974005

Pathway: De Novo Triacylglycerol Biosynthesis TG(i-22:0/20:0/a-13:0) (SMP0041853, PW042757)